putrescine degradation I in Serinicoccus marinus
Subsystem of Serinicoccus-marinus (paromita98/RECONSTRUCTION-OF-GENOME-SCALE-METABOLIC-MODEL), a genome-scale metabolic model of Serinicoccus marinus. It holds 5 reactions and 6 genes.

- 2 H+ + NADH + beta-Alanine <=> H2O + NAD + 3-Aminopropanal in the cytosol. 3-aminopropanal:NAD+ oxidoreductase (EC 1.2.1.5), encoded by NZ_CP043808_1_1169361_1170830 or NZ_CP043808_1_118565_117186 or NZ_CP043808_1_1243230_1244666.
- 2-Oxoglutarate + Putrescine => L-Glutamate + 4-Aminobutanal in the cytosol. putrescine:2-oxoglutarate aminotransferase (EC 2.6.1.82), encoded by NZ_CP043808_1_1075471_1076667 or NZ_CP043808_1_2560358_2559165.
- H2O + NAD + 4-Aminobutanal => 2 H+ + NADH + GABA in the cytosol. 4-aminobutanal:NAD+ 1-oxidoreductase (EC 1.2.1.3, 1.1.1.70), encoded by NZ_CP043808_1_1169361_1170830 or NZ_CP043808_1_118565_117198 or NZ_CP043808_1_1243230_1244666.
- 4-Aminobutanal <=> H2O + 1-Pyrroline in the cytosol. rxn05118 (EC 2.6.1.82), encoded by NZ_CP043808_1_1075471_1076667 or NZ_CP043808_1_2560358_2559165.
- 2 H2O + NAD + 1-Pyrroline => 2 H+ + NADH + GABA in the cytosol. 1-pyrroline dehydrogenase (EC 1.2.1.19, 1.5.1.35), encoded by NZ_CP043808_1_1169361_1170830 or NZ_CP043808_1_118565_117198 or NZ_CP043808_1_1243230_1244666.

Genes: NZ_CP043808_1_1169361_1170830, NZ_CP043808_1_118565_117186, NZ_CP043808_1_1243230_1244666, NZ_CP043808_1_1075471_1076667, NZ_CP043808_1_2560358_2559165, NZ_CP043808_1_118565_117198